De Novo Triacylglycerol Biosynthesis TG(18:0/20:5(5Z,8Z,11Z,14Z,17Z)/22:0) (SMP0018793, PW019668)

Organism: Homo sapiens
Category: Metabolite Pathway / Metabolic

Reactions and transport
1. NADH + Dihydroxyacetone phosphate + Hydrogen Ion => NAD + Glycerol 3-phosphate; catalysed by Glycerol-3-phosphate dehydrogenase [NAD(+)], cytoplasmic (GPD1)
2. Stearoyl-CoA + Glycerol 3-phosphate => Coenzyme A + LPA(18:0/0:0); catalysed by Glycerol-3-phosphate acyltransferase 1, mitochondrial (GPAM)
3. Eicosapentaenoyl-CoA + LPA(18:0/0:0) => Coenzyme A + PA(18:0/20:5(5Z,8Z,11Z,14Z,17Z)); catalysed by 1-acyl-sn-glycerol-3-phosphate acyltransferase alpha (AGPAT1)
4. Water + PA(18:0/20:5(5Z,8Z,11Z,14Z,17Z)) => DG(18:0/20:5(5Z,8Z,11Z,14Z,17Z)/0:0) + Phosphate; catalysed by Phosphatidate phosphatase LPIN1 (LPIN1)
5. DG(18:0/20:5(5Z,8Z,11Z,14Z,17Z)/0:0) + Docosanoyl-CoA => Coenzyme A + TG(18:0/20:5(5Z,8Z,11Z,14Z,17Z)/22:0); catalysed by Diacylglycerol O-acyltransferase 1 (DGAT1)

Linked pathways
Glycolysis via Dihydroxyacetone phosphate

Proteins
Glycerol-3-phosphate acyltransferase 1, mitochondrial (GPAM, Q9HCL2); Glycerol-3-phosphate dehydrogenase [NAD(+)], cytoplasmic (GPD1, P21695); 1-acyl-sn-glycerol-3-phosphate acyltransferase alpha (AGPAT1, Q99943); Diacylglycerol O-acyltransferase 1 (DGAT1, O75907); Phosphatidate phosphatase LPIN1 (LPIN1, Q14693)

Metabolites
Coenzyme A; DG(18:0/20:5(5Z,8Z,11Z,14Z,17Z)/0:0); Dihydroxyacetone phosphate; Docosanoyl-CoA; Eicosapentaenoyl-CoA; Glycerol 3-phosphate; Hydrogen Ion; LPA(18:0/0:0); NAD; NADH; PA(18:0/20:5(5Z,8Z,11Z,14Z,17Z)); Phosphate; Stearoyl-CoA; TG(18:0/20:5(5Z,8Z,11Z,14Z,17Z)/22:0); Water

Summary
A triglyceride (TG, triacylglycerol, TAG, or triacylglyceride) is an ester derived from glycerol and three fatty acids. Triglycerides are the main constituents of body fat in humans and other animals, as well as vegetable fat. They are also present in the blood to enable the bidirectional transference of adipose fat and blood glucose from the liver, and are a major component of human skin oils. (Wikipedia) De novo biosynthesis of triglycerides is also known as the phosphatidic acid pathway, and it is mainly associated with the liver and adipose tissue. All membrane-localized enzymes are coloured dark green in the image. First, dihydroxyacetone phosphate (or glycerone phosphate) from glycolysis is used by the cytosolic enzyme glycerol-3-phosphate dehydrogenase [NAD(+)] to synthesize sn-glycerol 3-phosphate. Second, the mitochondrial outer membrane enzyme glycerol-3-phosphate acyltransferase esterifies an acyl-group to the sn-1 position of sn-glycerol 3-phosphate to form 1-acyl-sn-glycerol 3-phosphate (lysophosphatidic acid or LPA). The next three steps are localized to the endoplasmic reticulum membrane. The enzyme 1-acyl-sn-glycerol-3-phosphate acyltransferase converts LPA into phosphatidic acid (1,2-diacyl-sn-glycerol 3-phosphate) by esterifying an acyl-group to the sn-2 position of the glycerol backbone. Next, magnesium-dependent phosphatidate phosphatase catalyzes the conversion of phosphatidic acid into diacylglycerol. Last, the enzyme diacylglycerol O-acyltransferase synthesizes triacylglycerol from diacylglycerol and a fatty acyl-CoA.

References
PMID 18238778, PMID 21873652, PMID 16214399, PMID 8944226, PMID 24549054, PMID 7772607, PMID 14702039, PMID 17974005